Pathway: Arginine biosynthesis - Lactobacillus sp. IBH004
KEGG pathway lach00220
Organism: Lactobacillus sp. IBH004 (Prokaryotes > Bacteria > Bacilli > Lactobacillus)
Projected from a reference pathway through KEGG orthologs, so not all of it need apply to this organism.
Only part of this genome's gene assignments is listed here.
Class: Metabolism > Amino acid metabolism

## Reactions
- Ammonia => L-Glutamine. ATP + L-Glutamate + Ammonia <=> ADP + Orthophosphate + L-Glutamine (R00253, EC 6.3.1.2). Catalysed by glutamine synthetase: glnA (LDX54_05325).
- L-Glutamine => Carbamoyl phosphate. 2 ATP + L-Glutamine + HCO3- + H2O <=> 2 ADP + Orthophosphate + L-Glutamate + Carbamoyl phosphate (R00575, EC 6.3.5.5). Catalysed by carbamoyl-phosphate synthase large subunit: carB (LDX54_05370).
- L-Glutamine => Ammonia. L-Glutamine + H2O <=> L-Glutamate + Ammonia (R00256, EC 6.3.5.5). Catalysed by carbamoyl-phosphate synthase large subunit: carB.
